Degradation of aromatic compounds - Halorhodospira halochloris
KEGG pathway hhk01220
Organism: Halorhodospira halochloris (Prokaryotes > Bacteria > other Gammaproteobacteria > Halorhodospira)
Derived from the reference map by orthology, which does not show that the pathway is active here.
Class: Pathway map

Reactions:
* Phenol => 4-Hydroxybenzoate. 4-Hydroxybenzoate <=> Phenol + CO2 (R01238, EC 4.1.1.61). Catalysed by flavin prenyltransferase: ubiX (HH1059_17130).
